One subsystem of SRR9274794.asm1 (Gibbons-Lab/2021_microbiome_course_data), a genome-scale metabolic model of an organism or community that the file does not name: 5 reactions and 2 genes.
The model file names no subsystems; reactions are grouped by the subsystem or pathway that their identifiers have in BiGG, VMH, KEGG or MetaCyc, so a group may be only a fragment of its pathway.

reaction | equation | compartment | EC | gene rule | PMID
Alpha-D-Glucose 1-epimerase | D-Glucose <-> Beta-D-Glucose | cytosol | - | - | -
ATP D-glucose 6-phosphotransferase | ATP + Beta-D-Glucose -> ADP + Beta D glucose 6 phosphate + H+ | cytosol | - | k141_14_61 | -
Hexokinase (D-glucose:ATP) | ATP + D-Glucose -> ADP + D-Glucose 6-phosphate + H+ | cytosol | - | k141_14_61 | -
Hexokinase (D-fructose:ATP) | ATP + D-Fructose -> ADP + D-Fructose 6-phosphate + H+ | cytosol | - | k141_41_11 | -
Ribokinase reversible | ATP + D-Ribose -> ADP + Alpha-D-Ribose 5-phosphate + H+ | cytosol | - | k141_41_11 | -

Subsystem: Carbohydrate Metabolism